AGORA2 Salmonella enterica subsp enterica serovar Newport str CVM 21539, a genome-scale metabolic model of Salmonella enterica subsp enterica serovar Newport str CVM 21539: subsystems with one or two reactions

Chlorocyclohexane and chlorobenzene degradation
- 2-Chloro-cis,cis-muconate + proton ⇌ Hydrochloric Acid + trans-4-Carboxymethylenebut-2-en-4-olide in the cytosol. 2-chloro-2,5-dihydro-5-oxofuran-2-acetate lyase (decyclizing), encoded by WP_001129708.1.
- 2-Chloro-2,5-dihydro-5-oxofuran-2-acetate ⇌ 3-Chloro-cis,cis-muconate + proton in the cytosol. (2R)-2-chloro-2,5-dihydro-5-oxofuran-2-acetate lyase (ring-opening), encoded by WP_001129708.1.

Toluene degradation
- (Hydroxymethylphenyl)succinyl-CoA + Nicotinamide adenine dinucleotide ⇌ Benzoylsuccinyl-CoA + proton + Nicotinamide adenine dinucleotide - reduced in the cytosol. (3S)-3-Hydroxyacyl-CoA:NAD+ oxidoreductase, encoded by SEEN539_RS45000 or SEEN539_RS29415.
- 4-Methylmuconolactone ⇌ 3-Methylmuconolactone in the cytosol. 4-Carboxymethyl-4-methylbut-2-en-1,4-olide methylmutase, encoded by WP_000098736.1.

Carbon fixation pathways in prokaryotes
- 3-hydroxypropanoyl-CoA(4-) ⇌ Water + acryloyl-CoA(4-) in the cytosol. 3-Hydroxypropionyl-CoA hydro-lyase, encoded by (SEEN539_RS45000 or SEEN539_RS29415) or (SEEN539_RS41300 or WP_001069113.1).

alpha-Linolenic acid metabolism
- 8-[(1R,2R)-3-Oxo-2-{(Z)-pent-2-enyl}cyclopentyl]octanoate + Nicotinamide adenine dinucleotide phosphate ⇌ 9(S),13(S)-12-Oxo-PDA + proton + Nicotinamide adenine dinucleotide phosphate - reduced in the cytosol. 8-[(1R,2R)-3-oxo-2-{(Z)-pent-2-enyl}cyclopentyl]octanoate:NADP+ 4-oxidoreductase, encoded by WP_000814345.1.

Glycine, serine and threonine metabolism
- 2-Aminobut-2-enoate + Water ⇌ 2-Oxobutanoate + Ammonium in the cytosol. 2-Aminobut-2-enoate aminohydrolase (spontaneous), encoded by SEEN539_RS40965.

Phosphonate and phosphinate metabolism
- (2-Aminoethyl)phosphonate + Pyruvate → L-alanine + Phosphonoacetaldehyde in the cytosol. 2 aminoethylphosphonate pyruvate transaminase (EC 2.6.1.37), encoded by SEEN539_RS38700.

Atrazine degradation
- Biuret + Water ⇌ Allophanate + Ammonium in the cytosol. biuret amidohydrolase, encoded by WP_000114987.1 or SEEN539_RS23810.
- Biuret + Water + proton ⇌ Carbon dioxide + Ammonium + Urea in the cytosol. Biuret amidohydrolase, encoded by SEEN539_RS23810 or WP_000114987.1.

Transport, extracellular
- Benzamide [extracellular space] ⇌ Benzamide [periplasm]. Benzamide diffusion extracellular to periplasm, no gene assigned.

Benzoate degradation
- cis-1,2-dihydroxycyclohexa-3,5-diene-1-carboxylate + Nicotinamide adenine dinucleotide → Catechol + Carbon dioxide + proton + Nicotinamide adenine dinucleotide - reduced in the cytosol. 1,2-dihydrodihydroxybenzoate dehydrogenase (EC 1.3.1.25), encoded by WP_001112175.1.
- 4-Carboxy-2-hydroxymuconate semialdehyde + Water ⇌ 4-Carboxy-2-oxo-4-pentenoate + Formate + proton in the cytosol. 4-Carboxy-2-hydroxymuconate semialdehyde Hydrolase, encoded by SEEN539_RS40465.

C5-branched dibasic acid metabolism
- (3S)-Citryl-CoA ⇌ Acetyl-CoA + proton + Oxaloacetate in the cytosol. (3S)-citryl-CoA oxaloacetate-lyase (acetyl-CoA-forming), encoded by WP_000478653.1 or SEEN539_RS28460.

Oxidative phosphorylation
- 2 Ferrocytochrome C + Hydrogen peroxide + 2 proton → 2 Ferricytochrome c + 2 Water in the cytosol. Cytochrome c peroxidase (EC 1.11.1.5), encoded by WP_000724476.1.
- Water + Diphosphate → proton + 2 hydrogenphosphate in the cytosol. Inorganic Diphosphatase (EC 3.6.1.1), encoded by (SEEN539_RS32945 or WP_000055079.1) or WP_001231950.1.

Biosynthesis of siderophore group nonribosomal peptides
- Water + Isochorismate → 2,3-Dihydro-2,3-dihydroxybenzoate + Pyruvate in the cytosol. isochorismatase (EC 3.3.2.1), encoded by SEEN539_RS37940 or WP_001007166.1.
- 2,3-Dihydro-2,3-dihydroxybenzoate + Nicotinamide adenine dinucleotide ⇌ 2,3-Dihydroxybenzoate + proton + Nicotinamide adenine dinucleotide - reduced in the cytosol. 2,3-dihydro-2,3-dihydroxybenzoate dehydrogenase (EC 1.3.1.28), encoded by SEEN539_RS37935.

Nicotine degradation
- 2,6-Dihydroxypseudooxynicotine + Water ⇌ 2,6-Dihydroxypyridine + 4-Methylaminobutyrate + proton in the cytosol. 2,6-dihydroxypseudooxynicotine hydrolase, encoded by SEEN539_RS40465.
- 2,3-Dimethylmalate ⇌ Propionate + Pyruvate in the cytosol. 2,3-Dimethylmalate pyruvate-lyase, encoded by WP_000640013.1.

tRNA Charging
- L-Glutamyl-tRNA(Glu) + proton + Nicotinamide adenine dinucleotide phosphate - reduced → L-Glutamate 1-semialdehyde + Nicotinamide adenine dinucleotide phosphate + tRNA (Glu) in the cytosol. glutamyl-tRNA reductase (EC 1.2.1.70), encoded by WP_000173208.1 or SEEN539_RS30160.
- ATP + L-glutamate + tRNA (Glu) → AMP + L-Glutamyl-tRNA(Glu) + Diphosphate in the cytosol. Glutamyl-tRNA synthetase (EC 6.1.1.17), encoded by SEEN539_RS29275.

Inorganic ion metabolism
- Mercury + Nicotinamide adenine dinucleotide phosphate ⇌ proton + Hg2+ + Nicotinamide adenine dinucleotide phosphate - reduced in the cytosol. Hg:NADP+ oxidoreductase, encoded by SEEN539_RS40340.

Xylene degradation
- 2-Hydroxy-6-oxo-7-methylocta-2,4-dienoate + Water ⇌ proton + Isobutyrate, 2-Methylpropanoate + 2-Oxopent-4-enoate in the cytosol. 2-Hydroxy-6-oxo-7-methylocta-2,4-dienoate acylhydrolase, encoded by SEEN539_RS40465.
- Acetate + proton + 2-Oxopent-4-enoate ⇌ 2-Hydroxy-6-oxo-hept-2,4-dienoate + Water in the cytosol. 2-hydroxymuconic semi-aldehyde (m-xylene), encoded by SEEN539_RS40465.

Arachidonic acid metabolism
- 5(S)-HPETE(1-) + 2 Reduced glutathione → 5(S)-HETE + Oxidized glutathione + Water in the cytosol. Glutathione Peroxidase (EC 1.11.1.9), encoded by WP_001181565.1 or SEEN539_RS27765.

Histone phosphorylation
- Protein serine ⇌ [Protein]-D-serine in the cytosol. [Protein]-L-serine epimerase, encoded by WP_000201804.1 or SEEN539_RS24730.
- ATP + Protein histidine → ADP + proton + Protein N-pros-phosphohistidine in the cytosol. ATP:protein-L-histidine N(pi)-phosphotransferase, encoded by SEEN539_RS29675 or WP_000095689.1 or WP_000120657.1 or SEEN539_RS35705.

Limonene and pinene degradation
- cis-2-Methyl-5-isopropylhexa-2,5-dienal + Water + Nicotinamide adenine dinucleotide ⇌ cis-2-Methyl-5-isopropylhexa-2,5-dienoic acid + 2 proton + Nicotinamide adenine dinucleotide - reduced in the cytosol. cis-2-Methyl-5-isopropylhexa-2,5-dienal dehydrogenase, encoded by SEEN539_RS25205 or WP_000799940.1 or WP_001289138.1.
- Water + Nicotinamide adenine dinucleotide + trans-2-Methyl-5-isopropylhexa-2,5-dienal ⇌ 2 proton + Nicotinamide adenine dinucleotide - reduced + trans-2-Methyl-5-isopropylhexa-2,5-dienoic acid in the cytosol. trans-2-Methyl-5-isopropylhexa-2,5-dienal dehydrogenase, encoded by SEEN539_RS25205 or WP_000799940.1 or WP_001289138.1.

Alkaloid synthesis
- N-methylputrescinium(2+) + O2 → 1-methylpyrrolinium + Hydrogen peroxide + Ammonium in the cytosol. N-Methylputrescine:Oxygen Oxidoreductase (Deaminating) (EC 1.4.3.6), encoded by WP_001094307.1.

Naphthalene degradation
- 2-Methylnaphthalene + Fumarate → Naphthyl-2-methyl-succinic acid in the cytosol. Spore photoproduct lyase (EC 4.1.99.-), encoded by WP_001076978.1.
- Naphthyl-2-methyl-succinic acid + Succinyl-CoA ⇌ Naphthyl-2-methyl-succinyl-CoA + Succinate in the cytosol. Acetyl-CoA:acetoacetyl-CoA transferase, alpha subunit (EC 2.8.3.8) (EC 2.8.3.-), encoded by SEEN539_RS27685 and SEEN539_RS27685.

D-Arginine and D-ornithine metabolism
- Ornithine ⇌ D-ornithinium(1+) in the cytosol. Ornithine racemase, encoded by SEEN539_RS29415 or SEEN539_RS45000.

Oxalate metabolism
- ATP + Coenzyme A + proton + oxalate(2-) ⇌ AMP + oxalyl-CoA + Diphosphate in the cytosol. Oxalate:CoA ligase (AMP-forming) (EC 6.2.1.8), encoded by SEEN539_RS40435 or WP_000153649.1.

Cyanoamino acid metabolism
- (Z)-Phenylacetaldehyde oxime ⇌ Benzyl cyanide + Water in the cytosol. (Z)-phenylacetaldehyde-oxime hydro-lyase, encoded by SEEN539_RS34200 or SEEN539_RS41725 or WP_000197898.1.

Aminophosphonate metabolism
- Water + Phosphonoacetaldehyde → Acetaldehyde + hydrogenphosphate in the cytosol. phosphonoacetaldehyde hydrolase (EC 3.11.1.1), encoded by SEEN539_RS38695 or WP_001532879.1.

CoA catabolism
- Water + pantetheine → cysteaminium + (R)-Pantothenate in the cytosol. (R)-Pantetheine Amidohydrolase (EC 3.5.1.92), encoded by WP_000368462.1 or SEEN539_RS27920.
- N-[(R)-pantothenoyl]-L-cysteinate + ATP ⇌ N-((R)-4-Phosphopantothenoyl)-L-cysteine + ADP + proton in the cytosol. ATP:Pantothenate 4-Phosphotransferase (EC 2.7.1.33), encoded by SEEN539_RS34550.

Lipoate metabolism
- ATP + Lipoate ⇌ lipoyl-AMP(1-) + Diphosphate in the cytosol. RE1944 (EC 2.3.1.65), encoded by SEEN539_RS32185 or SEEN539_RS32180.

Phosphatidylinositol phosphate metabolism
- Water + 1-phosphatidyl-1D-myo-inositol 3-phosphate(3-) ⇌ 1-phosphatidyl-1D-myo-inositol(1-) + hydrogenphosphate in the cytosol. RE3270C, encoded by WP_000106856.1.

Carbon fixation in photosynthetic organisms
- Water + Sedoheptulose 1,7-bisphosphate → hydrogenphosphate + Sedoheptulose 7-phosphate in the cytosol. Sedoheptulose 1,7-bisphosphate 1-phosphohydrolase, encoded by SEEN539_RS40240.

Isoquinoline alkaloid biosynthesis
- S-Adenosyl-L-methionine + Phospholipid olefinic fatty acid ⇌ S-Adenosyl-L-homocysteine + proton + Phospholipid methylene fatty acid in the cytosol. S-Adenosyl-L-methionine:unsaturated-phospholipid methyltransferase, encoded by SEEN539_RS44940.

Bile acid synthesis
- Nicotinamide adenine dinucleotide + 5beta-cholestane-3alpha,7alpha,26-triol ⇌ proton + Nicotinamide adenine dinucleotide - reduced + 3alpha,7alpha-dihydroxy-5beta-cholestan-26-al in the cytosol. Alcohol Dehydrogenase Bile Acid Biosynthesis, encoded by SEEN539_RS32695 or WP_000152557.1 or SEEN539_RS26860 or SEEN539_RS43230 or WP_000864928.1 or SEEN539_RS42350.